Lipids in an organism or community that the file does not name
Subsystem of SRR9206304.asm1 (Gibbons-Lab/2021_microbiome_course_data), a genome-scale metabolic model of an organism or community that the file does not name. It holds 4 reactions and 6 genes.
The model file names no subsystems; reactions are grouped by the subsystem or pathway that their identifiers have in BiGG, VMH, KEGG or MetaCyc, so a group may be only a fragment of its pathway.

- Decanoyl CoA + Nicotinamide adenine dinucleotide ⇌ Trans-Dec-2-enoyl-CoA + H+ + Nicotinamide adenine dinucleotide - reduced in the cytosol. Acyl CoA dehydrogenase  decanoyl CoA (EC 1.3.99.3), encoded by k141_81_58.
- Dodecanoyl CoA n C120CoA + Nicotinamide adenine dinucleotide ⇌ H+ + Nicotinamide adenine dinucleotide - reduced + Trans Dodec 2 enoyl CoA in the cytosol. Acyl CoA dehydrogenase  dodecanoyl CoA, encoded by k141_81_58.
- Nicotinamide adenine dinucleotide + Palmitoyl-CoA (n-C16:0CoA) ⇌ H+ + Trans-Hexadec-2-enoyl-CoA + Nicotinamide adenine dinucleotide - reduced in the cytosol. Acyl-CoA dehydrogenase (hexadecanoyl-CoA), encoded by k141_81_58.
- Acetyl-CoA + 17 H+ + 6 Malonyl CoA + 12 Nicotinamide adenine dinucleotide phosphate - reduced → 6 CO2 + 7 Coenzyme A + 5 H2O + 12 Nicotinamide adenine dinucleotide phosphate + Tetradecanoate (n-C14:0) in the cytosol. B-ketoacyl synthetase (n-C14:0) (EC 2.3.1.41), encoded by (k141_124_64 and k141_167_24 and k141_226_11 and k141_55_110) or (k141_124_64 and k141_125_44 and k141_167_24 and k141_226_11 and k141_55_110).